EMBL GEMs Anaerobacillus macyae DSM 16346: Glycine and Serine Metabolism
Organism: Anaerobacillus macyae DSM 16346
11 reactions and 14 genes.
The model file names no subsystems; reactions are grouped by the subsystem or pathway that their identifiers have in BiGG, VMH, KEGG or MetaCyc, so a group may be only a fragment of its pathway.

- NADP+ + D-Serine <-> 2-Aminomalonate semialdehyde + H+ + NADPH in the cytosol. D-serine dehydrogenase, encoded by PQ475_RS01210 [WP_048313012_1].
- NADP+ + L-Serine <-> 2-Aminomalonate semialdehyde + H+ + NADPH in the cytosol. L-serine dehydrogenase (EC 1.1.1.276), encoded by PQ475_RS01210 [WP_048313012_1].
- ATP + (R)-Glycerate -> D-Glycerate 2-phosphate + ADP + H+ in the cytosol. Glycerate kinase (EC 2.7.1.31), encoded by PQ475_RS18720 [WP_048311640_1].
- 3-Phospho-D-glycerate + NAD+ -> 3-Phosphohydroxypyruvate + H+ + NADH in the cytosol. Phosphoglycerate dehydrogenase (EC 1.1.1.95), encoded by serA [WP_048309198_1] or PQ475_RS16735 [WP_048312125_1].
- 3-Phosphohydroxypyruvate + L-Glutamate -> 2-Oxoglutarate + O-Phospho-L-serine in the cytosol. Phosphoserine transaminase (EC 2.6.1.52), encoded by serC [WP_048313207_1].
- H2O + O-Phospho-L-serine -> Phosphate + L-Serine in the cytosol. Phosphoserine phosphatase (L-serine) (EC 3.1.3.3), encoded by PQ475_RS01370 [WP_048312985_1].
- L-Serine + 5,6,7,8-Tetrahydrofolate <-> Glycine + H2O + 5,10-Methylenetetrahydrofolate in the cytosol. Glycine hydroxymethyltransferase, reversible (EC 2.1.2.1), encoded by glyA [WP_048311359_1].
- Acetyl-CoA + Glycine <-> L-2-Amino-3-oxobutanoate + CoA in the cytosol. Glycine C-acetyltransferase (EC 2.3.1.37), encoded by PQ475_RS09420 [WP_048309750_1].
- L-Serine -> Ammonium + Pyruvate in the cytosol. L-serine deaminase (EC 4.3.1.19), encoded by WP_048312915.1 or (sdaAA [WP_048309830_1] and sdaAB [WP_048309831_1]).
- D-Serine -> Ammonium + Pyruvate in the cytosol. D-serine deaminase (EC 4.3.1.18), encoded by dsdA [WP_048311402_1].
- NAD+ + L-Threonine -> L-2-Amino-3-oxobutanoate + H+ + NADH in the cytosol. L-threonine dehydrogenase (EC 1.1.1.103), encoded by PQ475_RS05755 [WP_048310416_1] or WP_048310904.1.